Metabolic pathways - Brachybacterium saurashtrense (part 1 of 6)
KEGG pathway bsau01100
Organism: Brachybacterium saurashtrense (Prokaryotes > Bacteria > Actinomycetota > Brachybacterium)
Derived from the reference map by orthology, which does not show that the pathway is active here.
Class: Pathway map

Pentose phosphate pathway (Pentose phosphate cycle) (module M00004, complete in this genome):
1) beta-D-Glucose 6-phosphate <=> D-Glucono-1,5-lactone 6-phosphate. beta-D-Glucose 6-phosphate + NADP+ <=> D-Glucono-1,5-lactone 6-phosphate + NADPH + H+ (R02736, EC 1.1.1.363, 1.1.1.49). Catalysed by glucose-6-phosphate 1-dehydrogenase: DWV08_05125. Alternatively: beta-D-Glucose 6-phosphate + NAD+ <=> D-Glucono-1,5-lactone 6-phosphate + NADH + H+ (R10907, EC 1.1.1.363, 1.1.1.388). Catalysed by glucose-6-phosphate 1-dehydrogenase: DWV08_05125; NAD+ dependent glucose-6-phosphate dehydrogenase: DWV08_07345.
2) D-Glucono-1,5-lactone 6-phosphate <=> 6-Phospho-D-gluconate. D-Glucono-1,5-lactone 6-phosphate + H2O <=> 6-Phospho-D-gluconate (R02035, EC 3.1.1.31). Catalysed by 6-phosphogluconolactonase: DWV08_09515.
3) 6-Phospho-D-gluconate <=> D-Ribulose 5-phosphate. 6-Phospho-D-gluconate + NADP+ <=> D-Ribulose 5-phosphate + CO2 + NADPH + H+ (R01528, EC 1.1.1.44). Catalysed by 6-phosphogluconate dehydrogenase: DWV08_01315. Alternatively: 6-Phospho-D-gluconate + NAD+ <=> D-Ribulose 5-phosphate + CO2 + NADH + H+ (R10221, EC 1.1.1.343). Catalysed by 6-phosphogluconate dehydrogenase: DWV08_01315.
4) D-Ribulose 5-phosphate <=> D-Xylulose 5-phosphate (R01529, EC 5.1.3.1). Catalysed by ribulose-phosphate 3-epimerase: rpe (DWV08_05545).
5) From the product of step 3: D-Ribulose 5-phosphate <=> D-Ribose 5-phosphate. D-Ribose 5-phosphate <=> D-Ribulose 5-phosphate (R01056, EC 5.3.1.6). Catalysed by ribose 5-phosphate isomerase B: DWV08_03110, DWV08_12605, DWV08_14410.
6) D-Ribose 5-phosphate + D-Xylulose 5-phosphate <=> Sedoheptulose 7-phosphate + D-Glyceraldehyde 3-phosphate. Sedoheptulose 7-phosphate + D-Glyceraldehyde 3-phosphate <=> D-Ribose 5-phosphate + D-Xylulose 5-phosphate (R01641, EC 2.2.1.1). Catalysed by transketolase: DWV08_05135, DWV08_06180, DWV08_14320, DWV08_14325.
7) Sedoheptulose 7-phosphate + D-Glyceraldehyde 3-phosphate <=> D-Erythrose 4-phosphate + D-Fructose 6-phosphate (R08575, EC 2.2.1.2). Catalysed by transaldolase: tal (DWV08_05130).
8) D-Erythrose 4-phosphate + D-Xylulose 5-phosphate <=> D-Fructose 6-phosphate + D-Glyceraldehyde 3-phosphate. D-Fructose 6-phosphate + D-Glyceraldehyde 3-phosphate <=> D-Erythrose 4-phosphate + D-Xylulose 5-phosphate (R01067, EC 2.2.1.1). Catalysed by transketolase: DWV08_05135, DWV08_06180, DWV08_14320, DWV08_14325.
9) D-Fructose 6-phosphate <=> alpha-D-Glucose 6-phosphate. alpha-D-Glucose 6-phosphate <=> D-Fructose 6-phosphate (R13199, EC 5.3.1.9). Catalysed by glucose-6-phosphate isomerase: DWV08_02795.
10) alpha-D-Glucose 6-phosphate <=> beta-D-Glucose 6-phosphate (R02739, EC 5.1.3.15, 5.3.1.9). Catalysed by glucose-6-phosphate 1-epimerase: DWV08_04690; glucose-6-phosphate isomerase: DWV08_02795.

Citrate cycle (TCA cycle, Krebs cycle) (module M00009, complete in this genome):
1) Acetyl-CoA + Oxaloacetate <=> Citrate. Citrate + CoA <=> Acetyl-CoA + H2O + Oxaloacetate (R00351, EC 2.3.3.1, 2.3.3.5). Catalysed by citrate synthase: DWV08_02850; 2-methylcitrate synthase: DWV08_03255.
2) Citrate <=> Isocitrate. Citrate <=> cis-Aconitate + H2O (R01325, EC 4.2.1.3). Catalysed by aconitate hydratase: DWV08_00250, acnA (DWV08_04755). Then: Isocitrate <=> cis-Aconitate + H2O (R01900, EC 4.2.1.3). Catalysed by aconitate hydratase: DWV08_00250, acnA. Alternatively: Citrate <=> Isocitrate (R01324, EC 4.2.1.3). Catalysed by aconitate hydratase: DWV08_00250, acnA.
3) Isocitrate <=> 2-Oxoglutarate. Isocitrate + NADP+ <=> Oxalosuccinate + NADPH + H+ (R01899, EC 1.1.1.42). Catalysed by isocitrate dehydrogenase: DWV08_08450. Then: Oxalosuccinate <=> 2-Oxoglutarate + CO2 (R00268, EC 1.1.1.42). Catalysed by isocitrate dehydrogenase: DWV08_08450. Alternatively: Isocitrate + NADP+ <=> 2-Oxoglutarate + CO2 + NADPH + H+ (R00267, EC 1.1.1.42). Catalysed by isocitrate dehydrogenase: DWV08_08450.
4) 2-Oxoglutarate + Enzyme N6-(lipoyl)lysine => [Dihydrolipoyllysine-residue succinyltransferase] S-succinyldihydrolipoyllysine. 2-Oxoglutarate + Thiamin diphosphate <=> 3-Carboxy-1-hydroxypropyl-ThPP + CO2 (R00621, EC 1.2.4.2). Catalysed by multifunctional 2-oxoglutarate metabolism enzyme: DWV08_07150. Then: 3-Carboxy-1-hydroxypropyl-ThPP + Enzyme N6-(lipoyl)lysine <=> [Dihydrolipoyllysine-residue succinyltransferase] S-succinyldihydrolipoyllysine + Thiamin diphosphate (R03316, EC 1.2.4.2). Catalysed by multifunctional 2-oxoglutarate metabolism enzyme: DWV08_07150. Alternatively: 2-Oxoglutarate + Enzyme N6-(lipoyl)lysine <=> [Dihydrolipoyllysine-residue succinyltransferase] S-succinyldihydrolipoyllysine + CO2 (R01700, EC 1.2.4.2). Catalysed by multifunctional 2-oxoglutarate metabolism enzyme: DWV08_07150.
5) [Dihydrolipoyllysine-residue succinyltransferase] S-succinyldihydrolipoyllysine => Succinyl-CoA + Enzyme N6-(dihydrolipoyl)lysine. Succinyl-CoA + Enzyme N6-(dihydrolipoyl)lysine <=> CoA + [Dihydrolipoyllysine-residue succinyltransferase] S-succinyldihydrolipoyllysine (R02570, EC 2.3.1.61). Catalysed by multifunctional 2-oxoglutarate metabolism enzyme: DWV08_07150.
6) Enzyme N6-(dihydrolipoyl)lysine <=> Enzyme N6-(lipoyl)lysine. Enzyme N6-(dihydrolipoyl)lysine + NAD+ <=> Enzyme N6-(lipoyl)lysine + NADH + H+ (R07618, EC 1.8.1.4). Catalysed by dihydrolipoyl dehydrogenase: lpdA (DWV08_05705).
7) Succinyl-CoA <=> Succinate. ATP + Succinate + CoA <=> ADP + Orthophosphate + Succinyl-CoA (R00405, EC 6.2.1.5). Catalysed by succinyl-CoA synthetase alpha subunit: DWV08_01810; succinyl-CoA synthetase beta subunit: DWV08_01805.
8) Succinate <=> Fumarate. Quinone + Succinate <=> Hydroquinone + Fumarate (R02164, EC 1.3.5.1). Catalysed by succinate dehydrogenase flavoprotein subunit: DWV08_08105; succinate dehydrogenase iron-sulfur subunit: DWV08_08110; succinate dehydrogenase cytochrome b subunit: sdhC (DWV08_08095); succinate dehydrogenase membrane anchor subunit: DWV08_08100.
9) Fumarate <=> (S)-Malate. (S)-Malate <=> Fumarate + H2O (R01082, EC 4.2.1.2). Catalysed by fumarate hydratase, class II: DWV08_08985.
10) (S)-Malate <=> Oxaloacetate. (S)-Malate + Quinone <=> Oxaloacetate + Hydroquinone (R00361, EC 1.1.5.4). Catalysed by malate dehydrogenase (quinone): DWV08_03740.

Valine/isoleucine biosynthesis, pyruvate => valine / 2-oxobutanoate => isoleucine (module M00019, complete in this genome):
1) Pyruvate <=> (S)-2-Acetolactate. (S)-2-Acetolactate + CO2 <=> 2 Pyruvate (R00226, EC 2.2.1.6). Catalysed by acetolactate synthase I/II/III large subunit: DWV08_06835, DWV08_08115; acetolactate synthase I/III small subunit: DWV08_06830.
2) (S)-2-Acetolactate <=> 3-Hydroxy-3-methyl-2-oxobutanoic acid (R05071, EC 1.1.1.86). Catalysed by ketol-acid reductoisomerase: DWV08_06825.
3) 3-Hydroxy-3-methyl-2-oxobutanoic acid => (R)-2,3-Dihydroxy-3-methylbutanoate. (R)-2,3-Dihydroxy-3-methylbutanoate + NADP+ <=> 3-Hydroxy-3-methyl-2-oxobutanoic acid + NADPH + H+ (R04440, EC 1.1.1.86). Catalysed by ketol-acid reductoisomerase: DWV08_06825.
  Alternative to steps 2-3: (S)-2-Acetolactate => (R)-2,3-Dihydroxy-3-methylbutanoate. (R)-2,3-Dihydroxy-3-methylbutanoate + NADP+ <=> (S)-2-Acetolactate + NADPH + H+ (R04439, EC 1.1.1.86). Catalysed by ketol-acid reductoisomerase: DWV08_06825.
4) (R)-2,3-Dihydroxy-3-methylbutanoate <=> 3-Methyl-2-oxobutanoic acid. (R)-2,3-Dihydroxy-3-methylbutanoate <=> 3-Methyl-2-oxobutanoic acid + H2O (R04441, EC 4.2.1.9). Catalysed by dihydroxy-acid dehydratase: ilvD (DWV08_03250), DWV08_06855.
5) 3-Methyl-2-oxobutanoic acid <=> L-Valine. L-Valine + 2-Oxoglutarate <=> 3-Methyl-2-oxobutanoic acid + L-Glutamate (R01214, EC 2.6.1.42). Catalysed by branched-chain amino acid aminotransferase: DWV08_06810.
6) New starting compound: 2-Oxobutanoate <=> (S)-2-Aceto-2-hydroxybutanoate. Pyruvate + 2-Oxobutanoate <=> (S)-2-Aceto-2-hydroxybutanoate + CO2 (R08648, EC 2.2.1.6). Catalysed by acetolactate synthase I/II/III large subunit: DWV08_06835, DWV08_08115; acetolactate synthase I/III small subunit: DWV08_06830.
7) (S)-2-Aceto-2-hydroxybutanoate <=> (R)-3-Hydroxy-3-methyl-2-oxopentanoate (R05069, EC 1.1.1.86). Catalysed by ketol-acid reductoisomerase: DWV08_06825.
8) (R)-3-Hydroxy-3-methyl-2-oxopentanoate => (R)-2,3-Dihydroxy-3-methylpentanoate. (R)-2,3-Dihydroxy-3-methylpentanoate + NADP+ <=> (R)-3-Hydroxy-3-methyl-2-oxopentanoate + NADPH + H+ (R05068, EC 1.1.1.86). Catalysed by ketol-acid reductoisomerase: DWV08_06825.
9) (R)-2,3-Dihydroxy-3-methylpentanoate <=> (S)-3-Methyl-2-oxopentanoic acid. (R)-2,3-Dihydroxy-3-methylpentanoate <=> (S)-3-Methyl-2-oxopentanoic acid + H2O (R05070, EC 4.2.1.9). Catalysed by dihydroxy-acid dehydratase: ilvD, DWV08_06855.
10) (S)-3-Methyl-2-oxopentanoic acid <=> L-Isoleucine. L-Isoleucine + 2-Oxoglutarate <=> (S)-3-Methyl-2-oxopentanoic acid + L-Glutamate (R02199, EC 2.6.1.42). Catalysed by branched-chain amino acid aminotransferase: DWV08_06810.

De novo purine biosynthesis, PRPP + glutamine => IMP (module M00048, complete in this genome):
1) 5-Phospho-alpha-D-ribose 1-diphosphate + L-Glutamine <=> 5-Phosphoribosylamine. 5-Phosphoribosylamine + Diphosphate + L-Glutamate <=> L-Glutamine + 5-Phospho-alpha-D-ribose 1-diphosphate + H2O (R01072, EC 2.4.2.14). Catalysed by amidophosphoribosyltransferase: DWV08_01735.
2) 5-Phosphoribosylamine <=> 5'-Phosphoribosylglycinamide. ATP + 5-Phosphoribosylamine + Glycine <=> ADP + Orthophosphate + 5'-Phosphoribosylglycinamide (R04144, EC 6.3.4.13). Catalysed by phosphoribosylamine---glycine ligase: DWV08_09135.
3) 5'-Phosphoribosylglycinamide <=> 5'-Phosphoribosyl-N-formylglycinamide. 10-Formyltetrahydrofolate + 5'-Phosphoribosylglycinamide <=> Tetrahydrofolate + 5'-Phosphoribosyl-N-formylglycinamide (R04325, EC 2.1.2.2). Catalysed by phosphoribosylglycinamide formyltransferase 1: DWV08_09545.
4) 5'-Phosphoribosyl-N-formylglycinamide <=> 2-(Formamido)-N1-(5'-phosphoribosyl)acetamidine. ATP + 5'-Phosphoribosyl-N-formylglycinamide + L-Glutamine + H2O <=> ADP + Orthophosphate + 2-(Formamido)-N1-(5'-phosphoribosyl)acetamidine + L-Glutamate (R04463, EC 6.3.5.3). Catalysed by phosphoribosylformylglycinamidine synthase subunit PurS: DWV08_09165; phosphoribosylformylglycinamidine synthase subunit PurQ / glutaminase: DWV08_09170; phosphoribosylformylglycinamidine synthase subunit PurL: DWV08_09240.
5) 2-(Formamido)-N1-(5'-phosphoribosyl)acetamidine <=> Aminoimidazole ribotide. ATP + 2-(Formamido)-N1-(5'-phosphoribosyl)acetamidine <=> ADP + Orthophosphate + Aminoimidazole ribotide (R04208, EC 6.3.3.1). Catalysed by phosphoribosylformylglycinamidine cyclo-ligase: DWV08_01740.
6) Aminoimidazole ribotide <=> 5-Carboxyamino-1-(5-phospho-D-ribosyl)imidazole. ATP + Aminoimidazole ribotide + HCO3- <=> ADP + Orthophosphate + 5-Carboxyamino-1-(5-phospho-D-ribosyl)imidazole (R07404, EC 6.3.4.18). Catalysed by 5-(carboxyamino)imidazole ribonucleotide synthase: DWV08_07980.
7) 5-Carboxyamino-1-(5-phospho-D-ribosyl)imidazole <=> 1-(5-Phospho-D-ribosyl)-5-amino-4-imidazolecarboxylate (R07405, EC 5.4.99.18). Catalysed by 5-(carboxyamino)imidazole ribonucleotide mutase: purE (DWV08_07975).
8) 1-(5-Phospho-D-ribosyl)-5-amino-4-imidazolecarboxylate <=> 1-(5'-Phosphoribosyl)-5-amino-4-(N-succinocarboxamide)-imidazole. ATP + 1-(5-Phospho-D-ribosyl)-5-amino-4-imidazolecarboxylate + L-Aspartate <=> ADP + Orthophosphate + 1-(5'-Phosphoribosyl)-5-amino-4-(N-succinocarboxamide)-imidazole (R04591, EC 6.3.2.6). Catalysed by phosphoribosylaminoimidazole-succinocarboxamide synthase: DWV08_09140.
9) 1-(5'-Phosphoribosyl)-5-amino-4-(N-succinocarboxamide)-imidazole <=> 1-(5'-Phosphoribosyl)-5-amino-4-imidazolecarboxamide. 1-(5'-Phosphoribosyl)-5-amino-4-(N-succinocarboxamide)-imidazole <=> Fumarate + 1-(5'-Phosphoribosyl)-5-amino-4-imidazolecarboxamide (R04559, EC 4.3.2.2). Catalysed by adenylosuccinate lyase: DWV08_10550.
10) 1-(5'-Phosphoribosyl)-5-amino-4-imidazolecarboxamide <=> 1-(5'-Phosphoribosyl)-5-formamido-4-imidazolecarboxamide. 10-Formyltetrahydrofolate + 1-(5'-Phosphoribosyl)-5-amino-4-imidazolecarboxamide <=> Tetrahydrofolate + 1-(5'-Phosphoribosyl)-5-formamido-4-imidazolecarboxamide (R04560, EC 2.1.2.3). Catalysed by phosphoribosylaminoimidazolecarboxamide formyltransferase / IMP cyclohydrolase: DWV08_09540.
11) 1-(5'-Phosphoribosyl)-5-formamido-4-imidazolecarboxamide <=> IMP. IMP + H2O <=> 1-(5'-Phosphoribosyl)-5-formamido-4-imidazolecarboxamide (R01127, EC 3.5.4.10). Catalysed by phosphoribosylaminoimidazolecarboxamide formyltransferase / IMP cyclohydrolase: DWV08_09540.

Glycolysis (Embden-Meyerhof pathway), glucose => pyruvate (module M00001, complete in this genome):
1) alpha-D-Glucose <=> alpha-D-Glucose 6-phosphate. ATP + alpha-D-Glucose <=> ADP + alpha-D-Glucose 6-phosphate (R01786, EC 2.7.1.2). Catalysed by glucokinase: DWV08_01430, DWV08_04610. Alternatively: Polyphosphate + alpha-D-Glucose <=> Polyphosphate + alpha-D-Glucose 6-phosphate (R02189, EC 2.7.1.63). Catalysed by polyphosphate glucokinase: DWV08_05785.
2) alpha-D-Glucose 6-phosphate <=> D-Fructose 6-phosphate. Reaction R13199 (DWV08_02795), as in step 9 of module M00004.
3) D-Fructose 6-phosphate <=> D-Fructose 1,6-bisphosphate. ATP + D-Fructose 6-phosphate <=> ADP + D-Fructose 1,6-bisphosphate (R00756, EC 2.7.1.11). Catalysed by ATP-dependent phosphofructokinase / diphosphate-dependent phosphofructokinase: DWV08_02780.
4) D-Fructose 1,6-bisphosphate <=> Glycerone phosphate + D-Glyceraldehyde 3-phosphate (R01068, EC 4.1.2.13). Catalysed by fructose-bisphosphate aldolase, class II: DWV08_10650.
5) Glycerone phosphate <=> D-Glyceraldehyde 3-phosphate. D-Glyceraldehyde 3-phosphate <=> Glycerone phosphate (R01015, EC 5.3.1.1). Catalysed by triosephosphate isomerase (TIM): DWV08_05110.
6) D-Glyceraldehyde 3-phosphate <=> 3-Phospho-D-glyceroyl phosphate. D-Glyceraldehyde 3-phosphate + Orthophosphate + NAD+ <=> 3-Phospho-D-glyceroyl phosphate + NADH + H+ (R01061, EC 1.2.1.12). Catalysed by glyceraldehyde 3-phosphate dehydrogenase (phosphorylating): gap (DWV08_05100).
7) 3-Phospho-D-glyceroyl phosphate <=> 3-Phospho-D-glycerate. ATP + 3-Phospho-D-glycerate <=> ADP + 3-Phospho-D-glyceroyl phosphate (R01512, EC 2.7.2.3). Catalysed by phosphoglycerate kinase: DWV08_05105.
8) 3-Phospho-D-glycerate <=> 2-Phospho-D-glycerate. 2-Phospho-D-glycerate <=> 3-Phospho-D-glycerate (R01518, EC 5.4.2.11). Catalysed by 2,3-bisphosphoglycerate-dependent phosphoglycerate mutase: DWV08_01695; 2,3-bisphosphoglycerate-dependent phosphoglycerate mutase: DWV08_11265.
9) 2-Phospho-D-glycerate <=> Phosphoenolpyruvate. 2-Phospho-D-glycerate <=> Phosphoenolpyruvate + H2O (R00658, EC 4.2.1.11). Catalysed by enolase 1/2/3: DWV08_04100.
10) Phosphoenolpyruvate <=> Pyruvate. ATP + Pyruvate <=> ADP + Phosphoenolpyruvate (R00200, EC 2.7.1.40). Catalysed by pyruvate kinase: pyk (DWV08_04960).

Histidine biosynthesis, PRPP => histidine (module M00026, complete in this genome):
1) 5-Phospho-alpha-D-ribose 1-diphosphate <=> 1-(5-Phospho-D-ribosyl)-ATP. 1-(5-Phospho-D-ribosyl)-ATP + Diphosphate <=> ATP + 5-Phospho-alpha-D-ribose 1-diphosphate (R01071, EC 2.4.2.17). Catalysed by ATP phosphoribosyltransferase: DWV08_05530.
2) 1-(5-Phospho-D-ribosyl)-ATP <=> Phosphoribosyl-AMP. 1-(5-Phospho-D-ribosyl)-ATP + H2O <=> Phosphoribosyl-AMP + Diphosphate (R04035, EC 3.6.1.31). Catalysed by phosphoribosyl-ATP pyrophosphohydrolase: DWV08_05535.
3) Phosphoribosyl-AMP <=> 5-(5-Phospho-D-ribosylaminoformimino)-1-(5-phosphoribosyl)-imidazole-4-carboxamide. Phosphoribosyl-AMP + H2O <=> 5-(5-Phospho-D-ribosylaminoformimino)-1-(5-phosphoribosyl)-imidazole-4-carboxamide (R04037, EC 3.5.4.19). Catalysed by phosphoribosyl-AMP cyclohydrolase: DWV08_04905.
4) 5-(5-Phospho-D-ribosylaminoformimino)-1-(5-phosphoribosyl)-imidazole-4-carboxamide <=> N-(5'-Phospho-D-1'-ribulosylformimino)-5-amino-1-(5''-phospho-D-ribosyl)-4-imidazolecarboxamide (R04640, EC 5.3.1.16). Catalysed by phosphoribosyl isomerase A: DWV08_08370.
5) N-(5'-Phospho-D-1'-ribulosylformimino)-5-amino-1-(5''-phospho-D-ribosyl)-4-imidazolecarboxamide <=> D-erythro-1-(Imidazol-4-yl)glycerol 3-phosphate. N-(5'-Phospho-D-1'-ribulosylformimino)-5-amino-1-(5''-phospho-D-ribosyl)-4-imidazolecarboxamide + L-Glutamine <=> D-erythro-1-(Imidazol-4-yl)glycerol 3-phosphate + 1-(5'-Phosphoribosyl)-5-amino-4-imidazolecarboxamide + L-Glutamate (R04558, EC 4.3.2.10). Catalysed by imidazole glycerol-phosphate synthase subunit HisF: DWV08_04685; imidazole glycerol-phosphate synthase subunit HisH: DWV08_08380.
6) D-erythro-1-(Imidazol-4-yl)glycerol 3-phosphate <=> 3-(Imidazol-4-yl)-2-oxopropyl phosphate. D-erythro-1-(Imidazol-4-yl)glycerol 3-phosphate <=> 3-(Imidazol-4-yl)-2-oxopropyl phosphate + H2O (R03457, EC 4.2.1.19). Catalysed by imidazoleglycerol-phosphate dehydratase: DWV08_08390.
7) 3-(Imidazol-4-yl)-2-oxopropyl phosphate <=> L-Histidinol phosphate. L-Histidinol phosphate + 2-Oxoglutarate <=> 3-(Imidazol-4-yl)-2-oxopropyl phosphate + L-Glutamate (R03243, EC 2.6.1.9). Catalysed by histidinol-phosphate aminotransferase: DWV08_08395, DWV08_10540.
8) L-Histidinol phosphate <=> L-Histidinol. L-Histidinol phosphate + H2O <=> L-Histidinol + Orthophosphate (R03013, EC 3.1.3.15). Catalysed by histidinol-phosphatase (PHP family): DWV08_15540; histidinol-phosphatase: hisN (DWV08_07185).
9) L-Histidinol <=> L-Histidinal. L-Histidinol + NAD+ <=> L-Histidinal + NADH + H+ (R03012, EC 1.1.1.23). Catalysed by histidinol dehydrogenase: hisD (DWV08_08435).
10) L-Histidinal <=> L-Histidine. L-Histidinal + H2O + NAD+ <=> L-Histidine + NADH + H+ (R01163, EC 1.1.1.23). Catalysed by histidinol dehydrogenase: hisD.

Lysine biosynthesis, succinyl-DAP pathway, aspartate => lysine (module M00016, complete in this genome):
1) L-Aspartate <=> 4-Phospho-L-aspartate. ATP + L-Aspartate <=> ADP + 4-Phospho-L-aspartate (R00480, EC 2.7.2.4). Catalysed by aspartate kinase: DWV08_11825.
2) 4-Phospho-L-aspartate <=> L-Aspartate 4-semialdehyde. L-Aspartate 4-semialdehyde + Orthophosphate + NADP+ <=> 4-Phospho-L-aspartate + NADPH + H+ (R02291, EC 1.2.1.11). Catalysed by aspartate-semialdehyde dehydrogenase: DWV08_11820.
3) L-Aspartate 4-semialdehyde <=> (2S,4S)-4-Hydroxy-2,3,4,5-tetrahydrodipicolinate. L-Aspartate 4-semialdehyde + Pyruvate <=> (2S,4S)-4-Hydroxy-2,3,4,5-tetrahydrodipicolinate + H2O (R10147, EC 4.3.3.7). Catalysed by 4-hydroxy-tetrahydrodipicolinate synthase: DWV08_01435, dapA (DWV08_02505).
4) (2S,4S)-4-Hydroxy-2,3,4,5-tetrahydrodipicolinate <=> 2,3,4,5-Tetrahydrodipicolinate. 2,3,4,5-Tetrahydrodipicolinate + NAD+ + H2O <=> (2S,4S)-4-Hydroxy-2,3,4,5-tetrahydrodipicolinate + NADH + H+ (R04198, EC 1.17.1.8). Catalysed by 4-hydroxy-tetrahydrodipicolinate reductase: DWV08_02475. Alternatively: 2,3,4,5-Tetrahydrodipicolinate + NADP+ + H2O <=> (2S,4S)-4-Hydroxy-2,3,4,5-tetrahydrodipicolinate + NADPH + H+ (R04199, EC 1.17.1.8). Catalysed by 4-hydroxy-tetrahydrodipicolinate reductase: DWV08_02475.
5) 2,3,4,5-Tetrahydrodipicolinate <=> N-Succinyl-2-L-amino-6-oxoheptanedioate. Succinyl-CoA + 2,3,4,5-Tetrahydrodipicolinate + H2O <=> CoA + N-Succinyl-2-L-amino-6-oxoheptanedioate (R04365, EC 2.3.1.117). Catalysed by 2,3,4,5-tetrahydropyridine-2,6-dicarboxylate N-succinyltransferase: dapD (DWV08_02875).
6) N-Succinyl-2-L-amino-6-oxoheptanedioate <=> N-Succinyl-LL-2,6-diaminoheptanedioate. N-Succinyl-LL-2,6-diaminoheptanedioate + 2-Oxoglutarate <=> N-Succinyl-2-L-amino-6-oxoheptanedioate + L-Glutamate (R04475, EC 2.6.1.17). Catalysed by acetylornithine/N-succinyldiaminopimelate aminotransferase: DWV08_08285; N-succinyldiaminopimelate aminotransferase: DWV08_12805.
7) N-Succinyl-LL-2,6-diaminoheptanedioate <=> LL-2,6-Diaminoheptanedioate. N-Succinyl-LL-2,6-diaminoheptanedioate + H2O <=> Succinate + LL-2,6-Diaminoheptanedioate (R02734, EC 3.5.1.18). Catalysed by succinyl-diaminopimelate desuccinylase: DWV08_02900.
8) LL-2,6-Diaminoheptanedioate <=> meso-2,6-Diaminoheptanedioate (R02735, EC 5.1.1.7). Catalysed by diaminopimelate epimerase: DWV08_02565.
9) meso-2,6-Diaminoheptanedioate <=> L-Lysine. meso-2,6-Diaminoheptanedioate <=> L-Lysine + CO2 (R00451, EC 4.1.1.20). Catalysed by diaminopimelate decarboxylase: lysA (DWV08_07095).

C5 isoprenoid biosynthesis, non-mevalonate pathway (module M00096, complete in this genome):
1) D-Glyceraldehyde 3-phosphate + Pyruvate <=> 1-Deoxy-D-xylulose 5-phosphate. Pyruvate + D-Glyceraldehyde 3-phosphate <=> 1-Deoxy-D-xylulose 5-phosphate + CO2 (R05636, EC 2.2.1.7). Catalysed by 1-deoxy-D-xylulose-5-phosphate synthase: DWV08_04760.
2) 1-Deoxy-D-xylulose 5-phosphate <=> 2-C-Methyl-D-erythritol 4-phosphate. 2-C-Methyl-D-erythritol 4-phosphate + NADP+ <=> 1-Deoxy-D-xylulose 5-phosphate + NADPH + H+ (R05688, EC 1.1.1.267). Catalysed by 1-deoxy-D-xylulose-5-phosphate reductoisomerase: DWV08_02370.
3) 2-C-Methyl-D-erythritol 4-phosphate <=> 4-(Cytidine 5'-diphospho)-2-C-methyl-D-erythritol. 2-C-Methyl-D-erythritol 4-phosphate + CTP <=> 4-(Cytidine 5'-diphospho)-2-C-methyl-D-erythritol + Diphosphate (R05633, EC 2.7.7.60). Catalysed by 2-C-methyl-D-erythritol 4-phosphate cytidylyltransferase: DWV08_01895, DWV08_01905.
4) 4-(Cytidine 5'-diphospho)-2-C-methyl-D-erythritol <=> 2-Phospho-4-(cytidine 5'-diphospho)-2-C-methyl-D-erythritol. 4-(Cytidine 5'-diphospho)-2-C-methyl-D-erythritol + ATP <=> 2-Phospho-4-(cytidine 5'-diphospho)-2-C-methyl-D-erythritol + ADP (R05634, EC 2.7.1.148). Catalysed by 4-diphosphocytidyl-2-C-methyl-D-erythritol kinase: DWV08_04020.
5) 2-Phospho-4-(cytidine 5'-diphospho)-2-C-methyl-D-erythritol <=> 2-C-Methyl-D-erythritol 2,4-cyclodiphosphate. 2-Phospho-4-(cytidine 5'-diphospho)-2-C-methyl-D-erythritol <=> 2-C-Methyl-D-erythritol 2,4-cyclodiphosphate + CMP (R05637, EC 4.6.1.12). Catalysed by 2-C-methyl-D-erythritol 2,4-cyclodiphosphate synthase: DWV08_01885.
6) 2-C-Methyl-D-erythritol 2,4-cyclodiphosphate <=> 1-Hydroxy-2-methyl-2-butenyl 4-diphosphate. 2-C-Methyl-D-erythritol 2,4-cyclodiphosphate + 2 Reduced ferredoxin <=> 1-Hydroxy-2-methyl-2-butenyl 4-diphosphate + H2O + 2 Oxidized ferredoxin (R08689, EC 1.17.7.1). Catalysed by (E)-4-hydroxy-3-methylbut-2-enyl-diphosphate synthase: DWV08_02380. Alternatively: 1-Hydroxy-2-methyl-2-butenyl 4-diphosphate + H2O + Oxidized flavodoxin <=> 2-C-Methyl-D-erythritol 2,4-cyclodiphosphate + Reduced flavodoxin (R10859, EC 1.17.7.3). Catalysed by (E)-4-hydroxy-3-methylbut-2-enyl-diphosphate synthase: DWV08_02380.
7) 1-Hydroxy-2-methyl-2-butenyl 4-diphosphate <=> Isopentenyl diphosphate. 1-Hydroxy-2-methyl-2-butenyl 4-diphosphate + 2 Reduced ferredoxin + 2 H+ <=> Isopentenyl diphosphate + 2 Oxidized ferredoxin + H2O (R05884, EC 1.17.7.4). Catalysed by 4-hydroxy-3-methylbut-2-en-1-yl diphosphate reductase: DWV08_08960.
8) Isopentenyl diphosphate <=> Dimethylallyl diphosphate (R01123, EC 5.3.3.2). Catalysed by isopentenyl-diphosphate Delta-isomerase: DWV08_16215.

Deoxyribonucleotide biosynthesis, ADP/GDP/CDP/UDP => dATP/dGTP/dCTP/dUTP (module M00053, complete in this genome):
1) ADP <=> dADP. dADP + Thioredoxin disulfide + H2O <=> Thioredoxin + ADP (R02017, EC 1.17.4.1). Catalysed by ribonucleoside-diphosphate reductase alpha chain: nrdE (DWV08_10020); ribonucleoside-diphosphate reductase beta chain: nrdF (DWV08_09985).
2) dADP <=> dATP. ATP + dADP <=> ADP + dATP (R01137, EC 2.7.4.6). Catalysed by nucleoside-diphosphate kinase: DWV08_02190.
3) New starting compound: GDP <=> dGDP. dGDP + Thioredoxin disulfide + H2O <=> GDP + Thioredoxin (R02019, EC 1.17.4.1). Catalysed by ribonucleoside-diphosphate reductase alpha chain: nrdE; ribonucleoside-diphosphate reductase beta chain: nrdF.
4) dGDP <=> dGTP. ATP + dGDP <=> ADP + dGTP (R01857, EC 2.7.4.6). Catalysed by nucleoside-diphosphate kinase: DWV08_02190.
5) New starting compound: CDP <=> dCDP. dCDP + Thioredoxin disulfide + H2O <=> Thioredoxin + CDP (R02024, EC 1.17.4.1). Catalysed by ribonucleoside-diphosphate reductase alpha chain: nrdE; ribonucleoside-diphosphate reductase beta chain: nrdF.
6) dCDP <=> dCTP. ATP + dCDP <=> ADP + dCTP (R02326, EC 2.7.4.6). Catalysed by nucleoside-diphosphate kinase: DWV08_02190.
7) New starting compound: UDP <=> dUDP. dUDP + Thioredoxin disulfide + H2O <=> Thioredoxin + UDP (R02018, EC 1.17.4.1). Catalysed by ribonucleoside-diphosphate reductase alpha chain: nrdE; ribonucleoside-diphosphate reductase beta chain: nrdF.
8) dUDP <=> dUTP. ATP + dUDP <=> ADP + dUTP (R02331, EC 2.7.4.6). Catalysed by nucleoside-diphosphate kinase: DWV08_02190.

Siroheme biosynthesis, glutamyl-tRNA => siroheme (module M00846, complete in this genome):
1) L-Glutamyl-tRNA(Glu) <=> (S)-4-Amino-5-oxopentanoate. L-Glutamyl-tRNA(Glu) + NADPH + H+ <=> (S)-4-Amino-5-oxopentanoate + tRNA(Glu) + NADP+ (R04109, EC 1.2.1.70). Catalysed by glutamyl-tRNA reductase: DWV08_11025.
2) (S)-4-Amino-5-oxopentanoate <=> 5-Aminolevulinate. 5-Aminolevulinate <=> (S)-4-Amino-5-oxopentanoate (R02272, EC 5.4.3.8). Catalysed by glutamate-1-semialdehyde 2,1-aminomutase: hemL (DWV08_11065).
3) 5-Aminolevulinate <=> Porphobilinogen. 2 5-Aminolevulinate <=> Porphobilinogen + 2 H2O (R00036, EC 4.2.1.24). Catalysed by porphobilinogen synthase: DWV08_11060.
4) Porphobilinogen <=> Hydroxymethylbilane. 4 Porphobilinogen + H2O <=> Hydroxymethylbilane + 4 Ammonia (R00084, EC 2.5.1.61). Catalysed by hydroxymethylbilane synthase: DWV08_11050.
5) Hydroxymethylbilane <=> Uroporphyrinogen III. Hydroxymethylbilane <=> Uroporphyrinogen III + H2O (R03165, EC 4.2.1.75). Catalysed by uroporphyrinogen-III synthase: DWV08_11055.
6) Uroporphyrinogen III <=> Precorrin 2. 2 S-Adenosyl-L-methionine + Uroporphyrinogen III <=> 2 S-Adenosyl-L-homocysteine + Precorrin 2 (R03194, EC 2.1.1.107). Catalysed by uroporphyrin-III C-methyltransferase / precorrin-2 dehydrogenase / sirohydrochlorin ferrochelatase: cobA (DWV08_06850).
7) Precorrin 2 <=> Sirohydrochlorin. Precorrin 2 + NAD+ <=> Sirohydrochlorin + NADH + H+ (R03947, EC 1.3.1.76). Catalysed by uroporphyrin-III C-methyltransferase / precorrin-2 dehydrogenase / sirohydrochlorin ferrochelatase: cobA.
8) Sirohydrochlorin <=> Siroheme. Siroheme + 2 H+ <=> Fe2+ + Sirohydrochlorin (R02864, EC 4.99.1.4). Catalysed by uroporphyrin-III C-methyltransferase / precorrin-2 dehydrogenase / sirohydrochlorin ferrochelatase: cobA.

UDP-MurNAc biosynthesis, Fru-6P => UDP-MurNAc (module M00995, complete in this genome):
1) D-Fructose 6-phosphate <=> D-Glucosamine 6-phosphate. L-Glutamine + D-Fructose 6-phosphate <=> L-Glutamate + D-Glucosamine 6-phosphate (R00768, EC 2.6.1.16). Catalysed by glutamine---fructose-6-phosphate transaminase (isomerizing): glmS (DWV08_09095).
2) D-Glucosamine 6-phosphate <=> alpha-D-Glucosamine 1-phosphate. alpha-D-Glucosamine 1-phosphate <=> D-Glucosamine 6-phosphate (R02060, EC 5.4.2.10). Catalysed by phosphoglucosamine mutase: DWV08_09105.
3) alpha-D-Glucosamine 1-phosphate <=> N-Acetyl-alpha-D-glucosamine 1-phosphate. Acetyl-CoA + alpha-D-Glucosamine 1-phosphate <=> CoA + N-Acetyl-alpha-D-glucosamine 1-phosphate (R05332, EC 2.3.1.157). Catalysed by bifunctional UDP-N-acetylglucosamine pyrophosphorylase / glucosamine-1-phosphate N-acetyltransferase: DWV08_04060.
4) N-Acetyl-alpha-D-glucosamine 1-phosphate <=> UDP-N-acetyl-alpha-D-glucosamine. UTP + N-Acetyl-alpha-D-glucosamine 1-phosphate <=> Diphosphate + UDP-N-acetyl-alpha-D-glucosamine (R00416, EC 2.7.7.23). Catalysed by bifunctional UDP-N-acetylglucosamine pyrophosphorylase / glucosamine-1-phosphate N-acetyltransferase: DWV08_04060.
5) UDP-N-acetyl-alpha-D-glucosamine <=> UDP-N-acetyl-3-(1-carboxyvinyl)-D-glucosamine. Phosphoenolpyruvate + UDP-N-acetyl-alpha-D-glucosamine <=> UDP-N-acetyl-3-(1-carboxyvinyl)-D-glucosamine + Orthophosphate (R00660, EC 2.5.1.7). Catalysed by UDP-N-acetylglucosamine 1-carboxyvinyltransferase: DWV08_06230, murA (DWV08_06690).
6) UDP-N-acetyl-3-(1-carboxyvinyl)-D-glucosamine <=> UDP-N-acetylmuramate. UDP-N-acetylmuramate + NAD+ <=> UDP-N-acetyl-3-(1-carboxyvinyl)-D-glucosamine + NADH + H+ (R03191, EC 1.3.1.98). Catalysed by UDP-N-acetylmuramate dehydrogenase: DWV08_08135. Alternatively: UDP-N-acetylmuramate + NADP+ <=> UDP-N-acetyl-3-(1-carboxyvinyl)-D-glucosamine + NADPH + H+ (R03192, EC 1.3.1.98). Catalysed by UDP-N-acetylmuramate dehydrogenase: DWV08_08135.

Methylcitrate cycle (module M00982, complete in this genome):
1) Oxaloacetate + Propanoyl-CoA <=> 2-Methylcitrate. 2-Methylcitrate + CoA <=> Propanoyl-CoA + Oxaloacetate + H2O (R00931, EC 2.3.3.5). Catalysed by 2-methylcitrate synthase: DWV08_03255.
2) 2-Methylcitrate <=> 2-Methyl-trans-aconitate. Reaction R11263. No gene is listed for this step.
3) 2-Methyl-trans-aconitate <=> (Z)-But-2-ene-1,2,3-tricarboxylate. Reaction R11264. No gene is listed for this step.
  Alternative to steps 2-3: 2-Methylcitrate <=> (Z)-But-2-ene-1,2,3-tricarboxylate. 2-Methylcitrate <=> (Z)-But-2-ene-1,2,3-tricarboxylate + H2O (R04424, EC 4.2.1.79). Catalysed by 2-methylcitrate dehydratase: DWV08_03265.
4) (Z)-But-2-ene-1,2,3-tricarboxylate <=> (2S,3R)-3-Hydroxybutane-1,2,3-tricarboxylate. (2S,3R)-3-Hydroxybutane-1,2,3-tricarboxylate <=> (Z)-But-2-ene-1,2,3-tricarboxylate + H2O (R04425, EC 4.2.1.99). Catalysed by aconitate hydratase A / 2-methylisocitrate dehydratase: acnA.
5) (2S,3R)-3-Hydroxybutane-1,2,3-tricarboxylate <=> Succinate. (2S,3R)-3-Hydroxybutane-1,2,3-tricarboxylate <=> Pyruvate + Succinate (R00409, EC 4.1.3.30). Catalysed by isocitrate/methylisocitrate lyase: DWV08_14125.
6) Succinate <=> Fumarate. Reaction R02164 (DWV08_08105, DWV08_08110, sdhC, DWV08_08100), as in step 8 of module M00009.
7) Fumarate <=> (S)-Malate. Reaction R01082 (DWV08_08985), as in step 9 of module M00009.
8) (S)-Malate <=> Oxaloacetate. Reaction R00361 (DWV08_03740), as in step 10 of module M00009.

Threonine biosynthesis, aspartate => homoserine => threonine (module M00018, complete in this genome):
1) L-Aspartate <=> 4-Phospho-L-aspartate. Reaction R00480 (DWV08_11825), as in step 1 of module M00016.
2) 4-Phospho-L-aspartate <=> L-Aspartate 4-semialdehyde. Reaction R02291 (DWV08_11820), as in step 2 of module M00016.
3) L-Aspartate 4-semialdehyde <=> L-Homoserine. L-Homoserine + NAD+ <=> L-Aspartate 4-semialdehyde + NADH + H+ (R01773, EC 1.1.1.3). Catalysed by homoserine dehydrogenase: DWV08_07090. Alternatively: L-Homoserine + NADP+ <=> L-Aspartate 4-semialdehyde + NADPH + H+ (R01775, EC 1.1.1.3). Catalysed by homoserine dehydrogenase: DWV08_07090.
4) L-Homoserine <=> O-Phospho-L-homoserine. ATP + L-Homoserine <=> ADP + O-Phospho-L-homoserine (R01771, EC 2.7.1.39). Catalysed by homoserine kinase: DWV08_07080.
5) O-Phospho-L-homoserine <=> L-Threonine. O-Phospho-L-homoserine + H2O <=> L-Threonine + Orthophosphate (R01466, EC 4.2.3.1). Catalysed by threonine synthase: DWV08_07085.

Pyrimidine deoxyribonucleotide biosynthesis, UDP => dTTP (module M00938, complete in this genome):
1) UDP <=> dUDP. Reaction R02018 (nrdE, nrdF), as in step 7 of module M00053.
2) dUDP <=> dUTP. Reaction R02331 (DWV08_02190), as in step 8 of module M00053.
3) dUTP <=> dUMP. dUTP + H2O <=> dUMP + Diphosphate (R02100, EC 3.6.1.23). Catalysed by dUTP diphosphatase: DWV08_04735.
4) dUMP <=> dTMP. dUMP + 5,10-Methylenetetrahydrofolate <=> Dihydrofolate + dTMP (R02101, EC 2.1.1.45). Catalysed by thymidylate synthase: DWV08_12280.
5) dTMP <=> dTDP. ATP + dTMP <=> ADP + dTDP (R02094, EC 2.7.4.9). Catalysed by dTMP kinase: tmk (DWV08_10750).
6) dTDP <=> dTTP. ATP + dTDP <=> ADP + dTTP (R02093, EC 2.7.4.6). Catalysed by nucleoside-diphosphate kinase: DWV08_02190.

Betaine degradation, bacteria, betaine => pyruvate (module M00975, complete in this genome):
1) Betaine <=> N,N-Dimethylglycine. Betaine + NADH + H+ + Oxygen <=> N,N-Dimethylglycine + NAD+ + Formaldehyde + H2O (R13016, EC 1.14.13.251). Catalysed by glycine betaine monooxygenase A: DWV08_05320; glycine betaine monooxygenase B: DWV08_05325.
2) N,N-Dimethylglycine <=> Sarcosine. N,N-Dimethylglycine + Tetrahydrofolate + Oxygen <=> Sarcosine + 5,10-Methylenetetrahydrofolate + Hydrogen peroxide (R01564, EC 1.5.3.10). Catalysed by dimethylglycine oxidase: DWV08_05330.
3) Sarcosine <=> Glycine. Sarcosine + H2O + Oxygen <=> Glycine + Formaldehyde + Hydrogen peroxide (R00610, EC 1.5.3.1). Catalysed by sarcosine oxidase, subunit alpha: DWV08_12720; sarcosine oxidase, subunit beta: DWV08_12730; sarcosine oxidase, subunit delta: DWV08_12725; sarcosine oxidase, subunit gamma: DWV08_12715. Alternatively: Sarcosine + Tetrahydrofolate + Oxygen <=> Glycine + 5,10-Methylenetetrahydrofolate + Hydrogen peroxide (R12967, EC 1.5.3.24). Catalysed by sarcosine oxidase, subunit alpha: DWV08_12720; sarcosine oxidase, subunit beta: DWV08_12730; sarcosine oxidase, subunit delta: DWV08_12725; sarcosine oxidase, subunit gamma: DWV08_12715.
4) Glycine <=> L-Serine. 5,10-Methylenetetrahydrofolate + Glycine + H2O <=> Tetrahydrofolate + L-Serine (R00945, EC 2.1.2.1). Catalysed by glycine hydroxymethyltransferase: DWV08_08130.
5) L-Serine <=> Pyruvate. L-Serine <=> Pyruvate + Ammonia (R00220, EC 4.3.1.17, 4.3.1.19). Catalysed by L-serine dehydratase: DWV08_03560; threonine dehydratase: DWV08_01880.

Ornithine biosynthesis, glutamate => ornithine (module M00028, complete in this genome):
1) L-Glutamate <=> N-Acetyl-L-glutamate. Acetyl-CoA + L-Glutamate <=> CoA + N-Acetyl-L-glutamate (R00259, EC 2.3.1.1). Catalysed by amino-acid N-acetyltransferase: DWV08_03765; glutamate N-acetyltransferase / amino-acid N-acetyltransferase: DWV08_08295; N-acetylglutamate synthase: DWV08_06875.
2) N-Acetyl-L-glutamate <=> N-Acetyl-L-glutamate 5-phosphate. ATP + N-Acetyl-L-glutamate <=> ADP + N-Acetyl-L-glutamate 5-phosphate (R02649, EC 2.7.2.8). Catalysed by acetylglutamate kinase: argB (DWV08_08290).
3) N-Acetyl-L-glutamate 5-phosphate <=> N-Acetyl-L-glutamate 5-semialdehyde. N-Acetyl-L-glutamate 5-semialdehyde + Orthophosphate + NADP+ <=> N-Acetyl-L-glutamate 5-phosphate + NADPH + H+ (R03443, EC 1.2.1.38). Catalysed by N-acetyl-gamma-glutamyl-phosphate reductase: DWV08_08300.
4) N-Acetyl-L-glutamate 5-semialdehyde <=> N-Acetylornithine. N-Acetylornithine + 2-Oxoglutarate <=> N-Acetyl-L-glutamate 5-semialdehyde + L-Glutamate (R02283, EC 2.6.1.11). Catalysed by acetylornithine/N-succinyldiaminopimelate aminotransferase: DWV08_08285.
